A KEGG organism pathway
Organism: Corynebacterium diphtheriae NCTC11397 (Prokaryotes > Bacteria > Actinomycetota > Corynebacterium)
The steps and any description are KEGG's general ones. This genome's genes are matched to them by orthology.

## Reaction sequence 1
(1) L-Glutamate => L-Glutamyl 5-phosphate. ATP + L-Glutamate <=> ADP + L-Glutamyl 5-phosphate (R00239, EC 2.7.2.11). Catalysed by glutamate 5-kinase: proB (ERS451417_01793).
(2) L-Glutamyl 5-phosphate => L-Glutamate 5-semialdehyde. L-Glutamate 5-semialdehyde + Orthophosphate + NADP+ <=> L-Glutamyl 5-phosphate + NADPH + H+ (R03313, EC 1.2.1.41). Catalysed by glutamate-5-semialdehyde dehydrogenase: proA (ERS451417_01792).
(3) L-Glutamate 5-semialdehyde <=> (S)-1-Pyrroline-5-carboxylate. L-Glutamate 5-semialdehyde <=> (S)-1-Pyrroline-5-carboxylate + H2O (R03314). Non-enzymatic.
(4) (S)-1-Pyrroline-5-carboxylate <=> L-Proline. L-Proline + NADP+ <=> (S)-1-Pyrroline-5-carboxylate + NADPH + H+ (R01251, EC 1.5.1.2). Catalysed by pyrroline-5-carboxylate reductase: proC (ERS451417_00317).

## Further reactions
  (S)-1-Pyrroline-5-carboxylate <=> L-Proline. L-Proline + NAD+ <=> (S)-1-Pyrroline-5-carboxylate + NADH + H+ (R01248, EC 1.5.1.2). Catalysed by pyrroline-5-carboxylate reductase: proC.
  L-1-Pyrroline-3-hydroxy-5-carboxylate => Hydroxyproline. Hydroxyproline + NAD+ <=> L-1-Pyrroline-3-hydroxy-5-carboxylate + NADH + H+ (R03291, EC 1.5.1.2). Catalysed by pyrroline-5-carboxylate reductase: proC.
  L-1-Pyrroline-3-hydroxy-5-carboxylate => Hydroxyproline. Hydroxyproline + NADP+ <=> L-1-Pyrroline-3-hydroxy-5-carboxylate + NADPH + H+ (R03293, EC 1.5.1.2). Catalysed by pyrroline-5-carboxylate reductase: proC.

The pathway described above: Arginine and proline metabolism - Corynebacterium diphtheriae NCTC11397
KEGG pathway cdip00330
Class: Metabolism > Amino acid metabolism

## Modules complete in this genome
  Proline biosynthesis, glutamate => proline (M00015)
